SRR9205866.asm1 (Gibbons-Lab/2021_microbiome_course_data), a genome-scale metabolic model of an organism or community that the file does not name: subsystems with one or two reactions
The model file names no subsystems; reactions are grouped by the subsystem or pathway that their identifiers have in BiGG, VMH, KEGG or MetaCyc, so a group may be only a fragment of its pathway.

- H+ + L-Lactaldehyde + Nicotinamide adenine dinucleotide phosphate - reduced <-> 1,3-Propanediol + Nicotinamide adenine dinucleotide phosphate in the cytosol. 1,3-propanediol dehydrogenase, encoded by k141_39_21.
Subsystem: Alternate Carbon

- 2-Dehydropantoate <-> 3-Methyl-2-oxobutanoate + Formaldehyde in the cytosol. 2-dehydropantoate formaldehyde-lyase (3-methyl-2-oxobutanoate-forming) (EC 2.1.2.11, 4.1.2.12), encoded by k141_114_407.
- Beta-Alanine + ATP + (R)-Pantoate -> AMP + H+ + (R)-Pantothenate + Diphosphate in the cytosol. Pantoate---beta-alanine ligase (EC 6.3.2.1), encoded by k141_106_52.
Subsystem: Pantothenate and CoA biosynthesis

- 2-Oxoglutarate + H+ + Isochorismate <-> 2-Succinyl-6-hydroxy-2,4-cyclohexadiene-1-carboxylate + CO2 + Pyruvate in the cytosol. 2 succinyl 6 hydroxy 2 4 cyclohexadiene 1 carboxylate synthase (EC 2.2.1.9, 2.5.1.64, 4.1.1.71, 4.1.3.-, 4.2.99.20), encoded by k141_114_61.
- All-trans-Heptaprenyl diphosphate + Isopentenyl diphosphate -> All-trans-Octaprenyl diphosphate + Diphosphate in the cytosol. R05611, no gene assigned.
Subsystem: Ubiquinone and other terpenoid-quinone biosynthesis

- Coenzyme A + 3-Oxoadipyl-CoA -> Acetyl-CoA + Succinyl-CoA in the cytosol. 3-oxoadipyl-CoA thiolase (EC 2.3.1.16, 2.3.1.174), no gene assigned.
- 4-Carboxymuconolactone + H+ -> 5-Oxo-4,5-dihydrofuran-2-acetate + CO2 in the cytosol. 4 carboxymuconolactone decarboxylase (EC 4.1.1.44), no gene assigned.
Subsystem: Benzoate degradation

- 4-Aminobutanal + H2O + Nicotinamide adenine dinucleotide phosphate <-> 4-Aminobutanoate + 2 H+ + Nicotinamide adenine dinucleotide phosphate - reduced in the cytosol. 4-Aminobutyraldehyde:NAD+ oxidoreductase (EC 1.2.1.3), encoded by k141_59_71.
Subsystem: Urea cycle and metabolism of amino groups

- 4-Hydroxyphenylacetaldehyde + H2O + Nicotinamide adenine dinucleotide <-> 4-Hydroxyphenylacetate + 2 H+ + Nicotinamide adenine dinucleotide - reduced in the cytosol. Aldehyde dehydrogenase  4 hydroxyphenylacetaldehyde  NAD (EC 1.2.1.53), encoded by k141_68_41.
- 5-Carboxy-2-oxohept-3-enedioate + H+ -> 2-Hydroxyhepta-2-4-dienedioate + CO2 in the cytosol. OPET decarboxylase, encoded by k141_57_55.
Subsystem: Aromatic Acid Breakdown

- 4-Hydroxy-benzyl alcohol + Nicotinamide adenine dinucleotide <-> 4-Hydroxybenzaldehyde + H+ + Nicotinamide adenine dinucleotide - reduced in the cytosol. 4 hydroxy benzyl alcohol dehydrogenase, no gene assigned.
Subsystem: Cofactor and Prosthetic Group Biosynthesis, Thiamine Metabolism

- Acetoacetyl-CoA + H+ + Nicotinamide adenine dinucleotide phosphate - reduced <-> (R)-3-Hydroxybutyryl-CoA + Nicotinamide adenine dinucleotide phosphate in the cytosol. Acetoacetyl CoA reductase (EC 1.1.1.36), encoded by k141_32_12.
Subsystem: PHB byosynthesis

- Alpha-L-Arabinan (3 subunits) + 2 H2O -> 3 L-Arabinose in the extracellular space. Alpha-N-arabinofuranosidase, encoded by k141_40_11.
- L-Arabinose + H+ + Nicotinamide adenine dinucleotide phosphate - reduced -> L Arabinitol + Nicotinamide adenine dinucleotide phosphate in the cytosol. Arabinose reductase (EC 1.1.1.2, 1.1.1.21), encoded by k141_28_9 or k141_94_143 or k141_94_175.
Subsystem: Pentose and glucuronate interconversions

- 2-(alpha-Hydroxyethyl)thiamine diphosphate + Pyruvate -> (S)-2-Acetolactate + Thiamine diphosphate in the cytosol. Acetolactate synthase (step 2), encoded by k141_75_85.
Subsystem: Amino acid metabolism: Valine, Leucine and Isoleucine biosynthesis

- R Acetoin + Coenzyme A + Nicotinamide adenine dinucleotide -> Acetaldehyde + Acetyl-CoA + H+ + Nicotinamide adenine dinucleotide - reduced in the cytosol. Acetoin dehydrogenase, encoded by k141_17_18 and k141_75_85.
Subsystem: Alternate Carbon, Butanediol Metabolism

- Adenosyl cobinamide + H2O <-> Adenosyl-cobyric acid + 1-Aminopropan-2-ol in the cytosol. MNXR85327 (EC 3.5.1.90), no gene assigned.
Subsystem: Vitamins & Cofactor Biosynthesis

- 2-Aminoethylphosphonate + Pyruvate -> Phosphonoacetaldehyde + L-Alanine + H+ in the cytosol. 2 aminoethylphosphonate pyruvate transaminase (EC 2.6.1.37), encoded by k141_111_114.
- Phosphonoacetaldehyde + H2O -> Acetaldehyde + Phosphate in the cytosol. Phosphonoacetaldehyde hydrolase (EC 3.11.1.1), encoded by k141_111_113 or k141_111_114.
Subsystem: aminophosphonate metabolism

- 2-Aminoethylphosphonate + Pyruvate <-> L-Alanine + Phosphonoacetaldehyde + H+ in the cytosol. 2 aminoethylphosphonate pyruvate transaminase, encoded by k141_111_114.
- H2O + Phosphonoacetaldehyde -> Acetaldehyde + Phosphate in the cytosol. Phosphonoacetaldehyde hydrolase, encoded by k141_111_113.
Subsystem: Phosphonate and phosphinate metabolism

- 5-amino-1-(5-phospho-D-ribosyl)imidazole + H2O -> 4-Amino-5-hydroxymethyl-2-methylpyrimidine + Glycolaldehyde + 0.5 O2 + Phosphate in the cytosol. 4 amino 5 hydroxymethyl 2 methylpyrimidine synthetase, encoded by k141_10_28.
- Dethiobiotin + 2 Sulfur -> Biotin + Hydrogen sulfide in the cytosol. Biotin synthase (EC 2.8.1.6), encoded by k141_106_113.
Subsystem: Coenzymes and prosthetic groups

- O Acetyl L homoserine + Hydrogen sulfide -> Acetate + L-Homocysteine + H+ in the cytosol. O-aceytlhomoserine thiol lyase, encoded by k141_114_370.
Subsystem: Amino acid metabolism: Cysteine and Methionine metabolism

- 5-amino-1-(5-phospho-D-ribosyl)imidazole + ATP + CO2 + H2O -> 5-amino-1-(5-phospho-D-ribosyl)imidazole-4-carboxylate + ADP + 2 H+ + Phosphate in the cytosol. Phosphoribosylaminoimidazole carboxylase  ATP dependent, encoded by k141_79_46.
- ATP + Glycine + 5-Phospho-beta-D-ribosylamine <-> ADP + N1-(5-Phospho-D-ribosyl)glycinamide + H+ + Phosphate in the cytosol. Phosphoribosylamine---glycine ligase (EC 6.3.4.13), encoded by k141_17_37.
Subsystem: Purine metabolism (De novo)

- 5-amino-1-(5-phospho-D-ribosyl)imidazole + CO2 <-> 5-amino-1-(5-phospho-D-ribosyl)imidazole-4-carboxylate + H+ in the cytosol. Phosphoribosylaminoimidazole carboxylase (EC 4.1.1.21), encoded by k141_79_46 or (k141_106_124 and k141_79_46).
Subsystem: IMP Biosynthesis

- D-Glyceraldehyde + H+ + Nicotinamide adenine dinucleotide phosphate - reduced <-> Glycerol + Nicotinamide adenine dinucleotide phosphate in the cytosol. Alcohol dehydrogenase  glycerol  NADP (EC 1.1.1.2, 1.1.1.21, 1.1.1.372, 1.1.1.72), encoded by k141_104_180 or k141_1_38 or k141_94_144 or k141_94_169 or k141_94_175.
- D-Glyceraldehyde + H2O + Nicotinamide adenine dinucleotide -> (R)-Glycerate + 2 H+ + Nicotinamide adenine dinucleotide - reduced in the cytosol. D-Glyceraldehyde dehydrogenase (EC 1.2.1.3), encoded by k141_59_71.
Subsystem: Glycerolipid metabolism

- H+ + Nicotinamide adenine dinucleotide - reduced + Propanal <-> Nicotinamide adenine dinucleotide + 1-Propanol in the cytosol. Alcohol dehydrogenase Propanal (EC 1.1.1.1, 1.1.1.2, 1.1.1.202, 1.1.1.21, 1.1.1.51), encoded by k141_104_180 or k141_94_84.
Subsystem: 1 2 Propanediol Catabolism

- H2O + Indole 3 acetaldehyde + Nicotinamide adenine dinucleotide -> 2 H+ + Indole 3 acetate + Nicotinamide adenine dinucleotide - reduced in the cytosol. Aldehyde dehydrogenase (indole-3-acetaldehyde, NAD) (EC 1.2.1.3), encoded by k141_59_71 or k141_68_41.
- 2-Oxoglutarate + L-Tryptophan <-> L-Glutamate + Indolepyruvate in the cytosol. Tryptophan transaminase (EC 2.6.1.27), encoded by k141_28_3 or k141_28_43 or k141_44_30.
Subsystem: Tryptophan metabolism

- H2O + (S)-Methylmalonate semialdehyde + Nicotinamide adenine dinucleotide <-> 2 H+ + Methylmalonate + Nicotinamide adenine dinucleotide - reduced in the cytosol. ALDH_1, no gene assigned.
- Glutaryl-CoA mitochondria <-> Crotonoyl-CoA + CO2 + H+ in the cytosol. GCDH, no gene assigned.
Subsystem: Lysine degradation

- 2-Demethylmenaquinone 8 + S-Adenosyl-L-methionine + H+ -> S-Adenosyl-L-homocysteine + Menaquinol 8 in the cytosol. S-adenosylmethione:2-demthylmenaquinone methyltransferase (menaquinone 8), encoded by k141_59_129.
Subsystem: Ubiquinone Biosynthesis

- Beta-Alanine + Pyruvate <-> L-Alanine + Malonate semialdehyde in the cytosol. B alanine pyruvate aminotransferase (EC 2.6.1.18), encoded by k141_106_112.
Subsystem: beta-Alanine metabolism

- L-Aspartate + H+ -> L-Alanine + CO2 in the cytosol. Aspartate 4-decarboxylase (EC 4.1.1.12), encoded by k141_64_64.
Subsystem: Alanine, aspartate and glutamate metabolism

- Cellobiose + H2O -> 2 D-Glucose in the periplasm. Beta glucosidase  periplasmic, encoded by k141_17_25.
Subsystem: Cell Envelope Biosynthesis, Cellulose Metabolism

- Choline + Flavin adenine dinucleotide oxidized -> Betaine aldehyde + Flavin adenine dinucleotide reduced in the cytosol. Choline dehydrogenase  FAD dependent (EC 1.1.99.1), encoded by k141_104_180.
Subsystem: Other function

- Flavin adenine dinucleotide oxidized + H2O + D-Methionine -> 2-keto-4-methylthiobutyrate + Flavin adenine dinucleotide reduced + Ammonium in the cytosol. D Amino acid dehydrogenase  D met, no gene assigned.
Subsystem: Alternate Carbon and Nitrogen source, D Amino acids Metabolism

- Nicotinamide adenine dinucleotide - reduced + Orotate + H+ -> (S)-Dihydroorotate + Nicotinamide adenine dinucleotide in the cytosol. Dihydoorotic acid dehydrogenase (EC 1.3.1.14), encoded by k141_63_94.
Subsystem: Pyrimidine Biosynthesis

- 2,5-diketo-D-gluconate + H+ + Nicotinamide adenine dinucleotide phosphate - reduced -> 2-Dehydro-D-gluconate + Nicotinamide adenine dinucleotide phosphate in the cytosol. 2 5 diketo D gluconate reductase, encoded by k141_94_143.
- 2 5 Dioxopentanoate + H2O + Nicotinamide adenine dinucleotide phosphate <-> 2-Oxoglutarate + 2 H+ + Nicotinamide adenine dinucleotide phosphate - reduced in the cytosol. Ketoglutarate semialdehyde dehydrogenase, no gene assigned.
Subsystem: Alternate Carbon, Ascorbate and Aldarate Metabolism

- 2,3-diketo-5-methylthio-1-phosphopentane + H2O -> 1,2-Dihydroxy-5-(methylthio)pent-1-en-3-one + Phosphate in the cytosol. Enolase-phosphatase E1 (EC 3.1.3.77), no gene assigned.
Subsystem: Methionine Salvage

- Flavin adenine dinucleotide reduced + Menaquinone 8 -> Flavin adenine dinucleotide oxidized + Menaquinol 8 in the cytosol. Menaquinone:FAD oxidoreductase, encoded by k141_45_19 or (k141_45_19 and k141_45_20).
Subsystem: Energy Metabolism

- Formate + Nicotinamide adenine dinucleotide -> CO2 + Nicotinamide adenine dinucleotide - reduced in the cytosol. Formate dehydrogenase (EC 1.2.1.2), encoded by k141_71_57.
Subsystem: Methane metabolism

- Flavin mononucleotide reduced C17H21N4O9P + Hexanesulfonate + O2 -> FMN C17H19N4O9P + H2O + H+ + Hexanal + Sulfite in the cytosol. FMN dependent monooxygenase  hexanesulfonate, no gene assigned.
- Flavin mononucleotide reduced C17H21N4O9P + O2 + Taurine -> Aminoacetaldehyde C2H5NO + FMN C17H19N4O9P + H2O + H+ + Sulfite in the cytosol. FMN dependent monooxygenase  taurine, no gene assigned.
Subsystem: Phosphate and sulfur

- Oxidized ferredoxin + Hydrogen -> Reduced ferredoxin + 2 H+ in the cytosol. FNRR3, encoded by k141_107_37.
Subsystem: Oxidoreduction of electron transfer metabolites

- Farnesyl diphosphate + Isopentenyl diphosphate -> Geranylgeranyl diphosphate + Diphosphate in the cytosol. Farnesyltranstransferase (EC 2.5.1.29), encoded by k141_104_131 or k141_59_240 or k141_69_119.
- Acetoacetyl-CoA + Acetyl-CoA + H2O -> Coenzyme A + H+ + Hydroxymethylglutaryl CoA in the cytosol. Hydroxymethylglutaryl CoA synthase (EC 2.3.3.10), no gene assigned.
Subsystem: Cholesterol metabolism

- Adenosyl cobinamide + GTP <-> Adenosyl cobinamide phosphate + GDP + H+ in the cytosol. GDOCBIK, encoded by k141_67_18.
Subsystem: Vitamin B12 and protoheme metabolism

- 2 Oxoadipate + H+ + Lipoamide -> S-Glutaryldihydrolipoamide + CO2 in the cytosol. 2 Oxoadipatelipoamde 2 oxidoreductase decarboxylating and acceptor succinylating (EC 1.2.4.2), encoded by k141_75_86.
- S-Glutaryldihydrolipoamide + Coenzyme A <-> Dihydrolipoamide + Glutaryl-CoA mitochondria in the cytosol. Glutaryl CoAdihydrolipoamide S succinyltransferase (EC 2.3.1.61), encoded by k141_75_86.
Subsystem: Lysine metabolism

- D-Glucarate [extracellular space] + H+ [extracellular space] -> D-Glucarate [cytosol] + H+ [cytosol]. D-glucarate transport via proton symport, reversible, encoded by k141_59_76.
- 4-Aminobutanoate [cytosol] + L-Glutamate [extracellular space] <-> 4-Aminobutanoate [extracellular space] + L-Glutamate [cytosol]. 4-aminobutyrate/glutamate antiport, encoded by k141_28_78.
Subsystem: Putative Transporters

- Beta-1,3/1,4-glucan (Barley, n=4, Glc beta1->3,4 Glc) + 3 H2O -> 4 D-Glucose in the cytosol. Glucan hydrolysis by beta-1,4- and beta-1,3 glucosidase, encoded by k141_17_25.
- Beta-1,3/1,4-glucan (Barley, n=6, Glc beta1->3,4 Glc) + 5 H2O -> 6 D-Glucose in the cytosol. Glucan hydrolysis by beta-1,4- and beta-1,3 glucosidase, encoded by k141_17_25.
Subsystem: Glucan Metabolism

- Glyoxylate + H+ + Nicotinamide adenine dinucleotide - reduced + Ammonium -> Glycine + H2O + Nicotinamide adenine dinucleotide in the cytosol. Gylcine dehydrogenase (deamidating), encoded by k141_43_3.
Subsystem: Photorespiration/Glyoxylate Degredation

- 2 Reduced glutathione + Hydrogen peroxide -> Oxidized glutathione + 2 H2O in the extracellular space. Glutathione peroxidase (EC 1.11.1.9), encoded by k141_63_20.
- 2 Reduced glutathione + Hydrogen peroxide -> Oxidized glutathione + 2 H2O in the cytosol. Glutathione peridoxase (EC 1.11.1.9), encoded by k141_63_20 or k141_69_77.
Subsystem: Glutathione metabolism

- (3S)-3-Hydroxyadipyl-CoA -> Hydrogen + 3-Oxoadipyl-CoA in the cytosol. 3-hydroxyadipyl-CoA dehydrogenase, encoded by k141_114_60.
Subsystem: Phenylacetyl-CoA pathway

- 2 H+ + Hydroxylamine + Nicotinamide adenine dinucleotide - reduced <-> H2O + Nicotinamide adenine dinucleotide + Ammonium in the cytosol. Hydroxylamine reductase (EC 1.7.1.10, 1.7.99.1), encoded by k141_111_139.
- Nitrate + Reduced thioredoxin -> H2O + Nitrite + Oxidized thioredoxin in the cytosol. NTRARz, encoded by k141_69_77.
Subsystem: Nitrite metabolism

- All trans Hexaprenyl diphosphate + Isopentenyl diphosphate -> All-trans-Heptaprenyl diphosphate + Diphosphate in the cytosol. Trans-hexaprenyltranstransferase (EC 2.5.1.-), encoded by k141_104_131.
Subsystem: Teichoic acid biosynthesis

- 2-Hydroxyhepta-2-4-dienedioate <-> 2-Oxohept-3-ene-1,7-dioate in the cytosol. 2-hydroxyhepta-2,4-diene-1,7-dioate isomerase, encoded by k141_57_55.
- 2-Oxohept-3-ene-1,7-dioate + H2O -> 2,4-Dihydroxyhept-2-enedioate in the cytosol. 2-oxo-hept-3-ene-1,7-dioate hydratase (EC 4.2.1.-), no gene assigned.
Subsystem: Tyrosine metabolism

- Mercaptopyruvate + Sulfite -> Pyruvate + Thiosulfate in the cytosol. 3-Mercaptopyruvate:Cyanide Sulfurtransferase, no gene assigned.
Subsystem: Sulfite metabolism

- Isocitrate + Nicotinamide adenine dinucleotide <-> 2-Oxoglutarate + CO2 + Nicotinamide adenine dinucleotide - reduced in the cytosol. Isocitrate dehydrogenase (NAD) (EC 1.1.1.286, 1.1.1.41), encoded by k141_59_260.
Subsystem: Citrate cycle (TCA cycle)

- Acetyl-CoA + 20 H+ + 7 Malonyl CoA + 14 Nicotinamide adenine dinucleotide phosphate - reduced -> 7 CO2 + 8 Coenzyme A + 6 H2O + Hexadecanoate (n-C16:0) + 14 Nicotinamide adenine dinucleotide phosphate in the cytosol. B-ketoacyl synthetase (palmitate, n-C16:0) (EC 2.3.1.41, 2.3.1.85), encoded by (k141_17_94 and k141_32_56) or (k141_17_94 and k141_28_171 and k141_32_12) or (k141_17_94 and k141_28_171 and k141_32_12 and k141_32_56 and k141_44_69).
Subsystem: Fatty acid elongation

- H+ [extracellular space] + Potassium [cytosol] -> H+ [cytosol] + Potassium [extracellular space]. Potassium transport out via proton antiport, encoded by k141_59_17.
- Zinc [extracellular space] -> Zinc [cytosol]. Cation Diffusion Facilitator (Cdf) Tcdb:2.A.4.2.3, encoded by k141_114_361 or k141_17_49 or k141_69_79 or k141_71_49.
Subsystem: Channel-type facilitator

- H2O + Laminaribiose -> 2 D-Glucose in the cytosol. Laminaribiase, encoded by k141_17_25.
Subsystem: Laminarine Metabolism

- ATP + (R)-3-Hydroxybutanoate + 2 L-Lysine + 2 Nicotinamide adenine dinucleotide phosphate + 3.5 O2 + Octanoyl-CoA (n-C8:0CoA) + Salicylate + L-Serine -> ADP + Carboxymycobactin T (R=8 carbon, final carbon is carboxyl group) + CO2 + Coenzyme A + 5 H2O + 2 H+ + 2 Nicotinamide adenine dinucleotide phosphate - reduced + Phosphate in the cytosol. MCBTS3, encoded by k141_28_171.
Subsystem: Membrane Metabolism

- H+ + Nicotinamide adenine dinucleotide phosphate - reduced + 0.5 O2 -> H2O + Nicotinamide adenine dinucleotide phosphate in the cytosol. Mehler reaction (EC 1.6.3.2), encoded by k141_59_296.
Subsystem: Photosynthesis

- 2-C-methyl-D-erythritol 4-phosphate + CTP + H+ -> 4-(cytidine 5'-diphospho)-2-C-methyl-D-erythritol + Diphosphate in the cytosol. 2-C-methyl-D-erythritol 4-phosphate cytidylyltransferase, encoded by k141_65_99.
Subsystem: Cofactor and Prosthetic Group Biosynthesis, Terpenoid backbone biosynthesis

- H2O + 1D-myo-Inositol 1-phosphate -> Myo-Inositol + Phosphate in the cytosol. Myo-inositol 1-phosphatase, encoded by k141_63_76.
- Phosphoenolpyruvate + UDP-N-acetyl-D-glucosamine -> Phosphate + UDP-N-acetyl-3-O-(1-carboxyvinyl)-D-glucosamine in the cytosol. UDP-N-acetylglucosamine 1-carboxyvinyltransferase, encoded by k141_57_44.
Subsystem: Cell Wall/Membrane/Envelope Metabolism

- Coenzyme A + Malonate semialdehyde + Nicotinamide adenine dinucleotide -> Acetyl-CoA + CO2 + Nicotinamide adenine dinucleotide - reduced in the cytosol. Methylmalonate-semialdehyde dehydrogenase (malonic semialdehyde) (EC 1.2.1.18, 1.2.1.27), encoded by k141_68_41.
Subsystem: Inositol Metabolism

- D-Mannitol + Nicotinamide adenine dinucleotide -> D-Fructose + H+ + Nicotinamide adenine dinucleotide - reduced in the cytosol. Mannitol dehydrogenase (fructose) (EC 1.1.1.11, 1.1.1.67), no gene assigned.
- D-Mannitol + Nicotinamide adenine dinucleotide <-> H+ + D-Mannose + Nicotinamide adenine dinucleotide - reduced in the cytosol. Mannitol dehydrogenase (EC 1.1.1.255), no gene assigned.
Subsystem: Mannitol Metabolism

- 2 H+ + 5,10-Methylenetetrahydrofolate + Nicotinamide adenine dinucleotide phosphate - reduced -> 5-Methyltetrahydrofolate + Nicotinamide adenine dinucleotide phosphate in the cytosol. 5, 10 methylenetetrahydrofolate reductase NADPH (EC 1.5.1.20), encoded by k141_111_7 or k141_114_145.
Subsystem: Cofactor biosynthesis: Folate biosynthesis

- 3 H+ [cytosol] + Menaquinone 6 [cytosol] + Nicotinamide adenine dinucleotide phosphate - reduced [cytosol] -> 2 H+ [extracellular space] + Menaquinol 6 [cytosol] + Nicotinamide adenine dinucleotide phosphate [cytosol]. NDH 1, encoded by k141_59_15 and k141_59_17 and k141_59_21 and k141_59_22 and k141_59_23 and k141_59_24.
Subsystem: Respiratory chain

- H+ + Ammonia <-> Ammonium in the cytosol. Ammomnium proton dissociation, spontaneous (no gene).
Subsystem: Other

- ATP + H2O -> ADP + H+ + Phosphate in the cytosol. Nucleoside-triphosphatase (ATP) (EC 3.6.1.15, 3.6.1.3, 3.6.1.5, 3.6.1.8, 3.6.3.1, 3.6.3.10, 3.6.3.11, 3.6.3.12, 3.6.3.14, 3.6.3.15, 3.6.3.16, 3.6.3.17, 3.6.3.18, 3.6.3.19, 3.6.3.2, 3.6.3.20, 3.6.3.21, 3.6.3.22, 3.6.3.23, 3.6.3.24, 3.6.3.25, 3.6.3.26, 3.6.3.27, 3.6.3.28, 3.6.3.29, 3.6.3.3, 3.6.3.30, 3.6.3.31, 3.6.3.32, 3.6.3.33, 3.6.3.34, 3.6.3.35, 3.6.3.36, 3.6.3.37, 3.6.3.38, 3.6.3.39, 3.6.3.4, 3.6.3.40, 3.6.3.41, 3.6.3.42, 3.6.3.43, 3.6.3.44, 3.6.3.46, 3.6.3.47, 3.6.3.48, 3.6.3.49, 3.6.3.5, 3.6.3.50, 3.6.3.51, 3.6.3.52, 3.6.3.53, 3.6.3.54, 3.6.3.6, 3.6.3.7, 3.6.3.8, 3.6.3.9, 3.6.4.1, 3.6.4.10, 3.6.4.11, 3.6.4.12, 3.6.4.13, 3.6.4.2, 3.6.4.3, 3.6.4.4, 3.6.4.5, 3.6.4.6, 3.6.4.7, 3.6.4.8, 3.6.4.9), encoded by k141_31_13 or k141_59_162.
- ATP + H2O -> ADP + H+ + Phosphate in the cytosol. ATP maintenance requirement (EC 3.6.1.15, 3.6.1.3, 3.6.1.5), no gene assigned.
Subsystem: Biomass and maintenance functions

- Dihydrosirohydrochlorin + Nicotinamide adenine dinucleotide phosphate -> H+ + Nicotinamide adenine dinucleotide phosphate - reduced + Sirohydrochlorin in the cytosol. PC2DHG, encoded by k141_111_19.
Subsystem: Porphyrin and chlorophyll metabolism

- H+ + Lipoamide + Pyruvate -> S-Acetyldihydrolipoamide + CO2 in the cytosol. Pyruvate dehydrogenase (lipoamide) (EC 1.2.4.1), encoded by k141_75_86.
- S-Acetyldihydrolipoamide + Coenzyme A <-> Acetyl-CoA + Dihydrolipoamide in the cytosol. Pyruvate dehydrogenase (dihydrolipoamide) reversible (EC 2.3.1.12, 2.3.1.168), encoded by k141_75_86.
Subsystem: Gluconeogenesis

- H2O + O2 + Phenethylamine -> Hydrogen peroxide + Ammonium + Phenylacetaldehyde in the cytosol. Phenethylamine oxidase (EC 1.4.3.21, 1.4.3.22, 1.4.3.4, 1.4.3.6), no gene assigned.
Subsystem: Phenylalanine metabolism

- Phenylethyl alcohol + Pyrroloquinoline-quinone + H+ -> Phenylacetaldehyde + Reduced pyrroloquinoline-quinone in the periplasm. PhenylethylalcoholPQQ oxidoreductase, no gene assigned.
Subsystem: Aromatic Compounds Degradation, Phenylacetyl CoA Catabolom

- L 1 Pyrroline 3 hydroxy 5 carboxylate + H2O + H+ <-> L 4 Hydroxyglutamate semialdehyde in the cytosol. PHCHGS, no gene assigned.
Subsystem: Glyoxylate Biosynthesis

- 47 GDP + Polyphosphate 50 -> 47 GTP + Inorganic triphosphate in the cytosol. Polyphosphate utilization  GDP dependent, encoded by k141_111_130.
- 47 ATP + Inorganic triphosphate <-> 47 ADP + Polyphosphate 50 in the cytosol. Polyphosphate kinase  PolyP synthesis, encoded by k141_111_130.
Subsystem: Inorganic polyphosphates metabolism

- D-4'-Phosphopantothenate + ATP + L-Cysteine -> N-((R)-4-Phosphopantothenoyl)-L-cysteine + AMP + H+ + Diphosphate in the cytosol. 4'-Phosphopantothenate:L-cysteine ligase (EC 6.3.2.5), encoded by k141_106_61.
Subsystem: CoA Biosynthesis

- Alpha-D-Ribose 5-phosphate + Uracil -> H2O + Pseudouridine 5 phosphate in the cytosol. Pseudouridylate synthase, encoded by k141_65_16.
Subsystem: Translation

- 2 Hydrogen peroxide + Pyridoxamine -> 2 H2O + Ammonium + 0.5 O2 + Pyridoxal in the cytosol. Pyridoxal oxidase (EC 1.4.3.5), encoded by k141_106_68.
Subsystem: Pyridoxine Metabolism

- 2 H+ + 2 Superoxide anion -> Hydrogen peroxide + O2 in the cytosol. Superoxide dismutase (EC 1.15.1.1), encoded by k141_10_32.
Subsystem: ROS Detoxification

- D-Fructose 6-phosphate + UDPglucose -> H+ + Sucrose 6-phosphate + UDP in the cytosol. Sucrose phosphate synthase (EC 2.4.1.14), encoded by k141_28_163.
Subsystem: Glycogen and sucrose metabolism

- Fumarate [extracellular space] + Succinate [cytosol] <-> Fumarate [cytosol] + Succinate [extracellular space]. Succinate:fumarate antiporter, encoded by k141_106_97.
Subsystem: FUM transport

- L-Cysteine + 1-deoxy-D-xylulose + L-Tyrosine -> 4-Hydroxy-benzyl alcohol + 4-Methyl-5-(2-hydroxyethyl)-thiazole + CO2 + H2O + 2 H+ + Ammonium + Pyruvate in the cytosol. THZSN, encoded by k141_10_24.
Subsystem: Thiamin Biosynthesis

- H2O + UDP-N-acetyl-D-glucosamine <-> N-Acetyl-D-mannosamine + H+ + UDP in the cytosol. UDP-N-acetyl-D-glucosamine 2-epimerase (Hydrolysis) (EC 3.2.1.183, 5.1.3.14, 5.1.3.7), encoded by k141_114_45 or k141_63_49.
- UDP-N-acetyl-D-glucosamine <-> UDP-N-acetyl-D-galactosamine in the cytosol. UDP-N-acetylglucosamine 4-epimerase (EC 5.1.3.2, 5.1.3.7), encoded by k141_114_45 or k141_28_60.
Subsystem: Aminosugar metabolism